Ubiquinone and other terpenoid-quinone biosynthesis in Polaromonas sp. (strain JS666 / ATCC BAA-500)
Subsystem of Path2Models BMID000000141774, a genome-scale metabolic model of Polaromonas sp. (strain JS666 / ATCC BAA-500). It holds 18 reactions and 30 genes.
The model assigns no subsystems; reactions are grouped by the KEGG pathway of their KEGG reaction, so a group may be only a fragment of its pathway. Arrows are two-way because the pipeline did not curate directions.

1. S-adenosyl-L-methionine:3-polyprenylcatechol 1-O-methyltransferase (MNXR18371_i), EC 2.1.1.222
   H(+) + S-adenosyl-L-homocysteine + 2-Polyprenyl-6-methoxyphenol <-> S-adenosyl-L-methionine + 2-Polyprenyl-6-hydroxyphenol  (intracellular)
   Genes: Bpro_1399 or Bpro_1797
   KEGG R08769

2. 2-polyprenylphenol,NADPH:oxygen oxidoreductase (6-hydroxylating) (MNXR18370_i)
   H2O + NADP(+) + 2-Polyprenyl-6-hydroxyphenol <-> H(+) + dioxygen + 2-Polyprenylphenol + NADPH  (intracellular)
   Genes: Bpro_0017 or Bpro_0863 or Bpro_5555
   KEGG R08768

3. R04987 (MNXR15867_i), EC 1.14.13.-
   3-(all-trans-octaprenyl)benzene-1,2-diol + H2O + NADP(+) <-> H(+) + 2-octaprenylphenol + dioxygen + NADPH  (intracellular)
   Genes: Bpro_0017 or Bpro_0863 or Bpro_5555 or MetaCyc_GHI4_738_MONOMER or MetaCyc_GHI4_306_MONOMER
   KEGG R04987

4. 3-octaprenyl-4-hydroxybenzoate carboxy-lyase (MNXR3978_i), EC 4.1.1.-
   H(+) + 4-hydroxy-3-octaprenylbenzoate <-> CO(2) + 2-octaprenylphenol  (intracellular)
   KEGG R04986

5. 4-Hydroxyphenylpyruvate:oxygen oxidoreductase (hydroxylating,decarboxylating) (MNXR120_i), EC 1.13.11.27
   CO(2) + homogentisate <-> 3-(4-hydroxyphenyl)pyruvate + dioxygen  (intracellular)
   Genes: Bpro_4213 or Bpro_4496 or MetaCyc_GHI4_2574_MONOMER or MetaCyc_GHI4_4931_MONOMER or MetaCyc_GHI4_5214_MONOMER
   KEGG R02521

6. L-tyrosine:2-oxoglutarate aminotransferase (MNXR32524_i), EC 2.6.1.1, 2.6.1.5, 2.6.1.57, 2.6.1.9
   2-oxoglutarate + L-tyrosine zwitterion <-> 3-(4-hydroxyphenyl)pyruvate + L-glutamate  (intracellular)
   Genes: Bpro_0805 or Bpro_1696 or Bpro_2761 or Bpro_2175 or MetaCyc_GHI4_2896_MONOMER
   KEGG R00734

7. R08775 (MNXR60918_i), EC 1.14.13.-
   H2O + NADP(+) + 2-Polyprenyl-3-methyl-5-hydroxy-6-methoxy-1,4-benzoquinone <-> H(+) + dioxygen + NADPH + 2-Polyprenyl-3-methyl-6-methoxy-1,4-benzoquinone  (intracellular)
   Genes: Bpro_0745
   KEGG R08775

8. R08774 (MNXR60917_i), EC 2.1.1.201
   S-adenosyl-L-homocysteine + 2-Polyprenyl-3-methyl-6-methoxy-1,4-benzoquinone <-> S-adenosyl-L-methionine + 2-Polyprenyl-6-methoxy-1,4-benzoquinone  (intracellular)
   Genes: Bpro_0860 or Bpro_3308
   KEGG R08774

9. S-adenosyl-L-methionine:3-(all-trans-octaprenyl)benzene-1,2-diol 2-O-methyltransferase (MNXR3953_i), EC 2.1.1.222, 2.1.1.64
   H(+) + 2-methoxy-6-(all-trans-octaprenyl)phenol + S-adenosyl-L-homocysteine <-> S-adenosyl-L-methionine + 3-(all-trans-octaprenyl)benzene-1,2-diol  (intracellular)
   Genes: Bpro_1399 or Bpro_1797 or MetaCyc_GHI4_2120_MONOMER or MetaCyc_GHI4_3102_MONOMER or MetaCyc_GHI4_5488_MONOMER or MetaCyc_GHI4_5490_MONOMER
   KEGG R04988

10. R08781 (MNXR60921_i), EC 2.1.1.114, 2.1.1.64
   S-adenosyl-L-homocysteine + Ubiquinone <-> S-adenosyl-L-methionine + 2-Polyprenyl-3-methyl-5-hydroxy-6-methoxy-1,4-benzoquinone  (intracellular)
   Genes: Bpro_1399 or Bpro_1797
   KEGG R08781

11. R05614 (MNXR59897_i), EC 2.1.1.64
   H(+) + S-adenosyl-L-homocysteine + Ubiquinone-8 <-> S-adenosyl-L-methionine + 5-hydroxy-6-methoxy-3-methyl-2-octaprenyl-1,4-benzoquinone  (intracellular)
   Genes: Bpro_1399 or Bpro_1797
   KEGG R05614

12. R06859 (MNXR60302_i), EC 2.1.1.163
   H(+) + Phylloquinone + S-adenosyl-L-homocysteine <-> S-adenosyl-L-methionine + demethylphylloquinone  (intracellular)
   Genes: Bpro_0860 or Bpro_3308
   KEGG R06859

13. S-adenosyl-L-methione:demethylmenaquinone methyltransferase (MNXR59755_i), EC 2.1.1.163
   H(+) + S-adenosyl-L-homocysteine + Menaquinone <-> S-adenosyl-L-methionine + 2-Demethylmenaquinone  (intracellular)
   Genes: Bpro_0860 or Bpro_3308
   KEGG R04993

14. methyltransferase (MNXR56039_i), EC 2.1.1.163, 2.1.1.201
   H(+) + S-adenosyl-L-homocysteine + 2-Octaprenyl-3-methyl-6-methoxy-1,4-benzoquinone <-> S-adenosyl-L-methionine + 6-methoxy-2-octaprenyl-1,4-benzoquinone  (intracellular)
   Genes: Bpro_0860 or Bpro_3308
   KEGG R04990

15. R04984 (MNXR59753_i), EC 1.14.13.-
   H(+) + H2O + NADP(+) + 2-Hexaprenyl-3-methyl-5-hydroxy-6-methoxy-1,4-benzoquinone <-> H(+) + dioxygen + NADPH + 2-Hexaprenyl-3-methyl-6-methoxy-1,4-benzoquinone  (intracellular)
   Genes: Bpro_0745
   KEGG R04984

16. 4-Hydroxybenzoyl-CoA hydrolase (MNXR232_i), EC 3.1.2.23
   H2O + 4-hydroxybenzoyl-CoA(4-) <-> H(+) + CoA + 4-hydroxybenzoate  (intracellular)
   Genes: Bpro_0588 or Bpro_3115 or MetaCyc_GHI4_3245_MONOMER or MetaCyc_GHI4_3610_MONOMER
   KEGG R01301

17. Polyisopentenylpyrolinate:4-hydroxybenzoate nonaprenyltransferase (MNXR59756_i), EC 2.5.1.-, 2.5.1.39
   H(+) + diphosphate(3-) + 4-Hydroxy-3-polyprenylbenzoate <-> 4-hydroxybenzoate + all-trans-Polyprenyl diphosphate  (intracellular)
   Genes: Bpro_0474
   KEGG R05000

18. all-trans-octaprenyl-diphosphate:4-hydroxybenzoate 3-octaprenyltransferase (MNXR55621_i), EC 2.5.1.-, 2.5.1.39
   4-hydroxybenzoate + all-trans-Octaprenyl diphosphate <-> diphosphate(3-) + 4-hydroxy-3-octaprenylbenzoate  (intracellular)
   Genes: Bpro_0474 or MetaCyc_GHI4_4748_MONOMER
   KEGG R05615